One subsystem of Path2Models BMID000000140583, a genome-scale metabolic model of Burkholderia mallei (strain SAVP1): 15 reactions and 18 genes.
The model assigns no subsystems; reactions are grouped by the KEGG pathway of their KEGG reaction, so a group may be only a fragment of its pathway. Arrows are two-way because the pipeline did not curate directions.

- glycerone phosphate <-> D-glyceraldehyde 3-phosphate in the intracellular. D-glyceraldehyde-3-phosphate aldose-ketose-isomerase (EC 5.3.1.1), encoded by BMASAVP1_A1127 or MetaCyc_GHFL_1128_MONOMER.
- H2O + 1D-myo-inositol 4-phosphate(2-) <-> myo-inositol + phosphate in the intracellular. 1D-myo-Inositol 4-phosphate phosphohydrolase (EC 3.1.3.25), encoded by BMASAVP1_A2168 or MetaCyc_GHFL_2168_MONOMER.
- H2O + 1D-myo-inositol 3-phosphate(2-) <-> myo-inositol + phosphate in the intracellular. 1D-myo-Inositol 3-phosphate phosphohydrolase (EC 3.1.3.25), encoded by BMASAVP1_A2168 or MetaCyc_GHFL_2168_MONOMER.
- H(+) + NADH(2-) + 2,4,6/3,5-pentahydroxycyclohexanone <-> myo-inositol + NAD(+) in the intracellular. myo-Inositol:NAD+ 2-oxidoreductase (EC 1.1.1.18), encoded by BMASAVP1_A1449 or BMASAVP1_A1451.
- H2O + 1D-myo-inositol 1-phosphate(2-) <-> myo-inositol + phosphate in the intracellular. 1D-myo-Inositol 1-phosphate phosphohydrolase (EC 3.1.3.25), encoded by BMASAVP1_A2168.
- CoA + 3-oxopropanoate + NAD(+) <-> NADH(2-) + CO(2) + acetyl-CoA(4-) in the intracellular. 3-Oxopropanoate:NAD+ oxidoreductase (decarboxylating, CoA-acetylating) (EC 1.2.1.-, 1.2.1.18, 1.2.1.27), encoded by BMASAVP1_0493 or BMASAVP1_A3379 or MetaCyc_GHFL_4025_MONOMER.
- CO(2) + acetyl-CoA(4-) + NADPH <-> CoA + 3-oxopropanoate + NADP(+) in the intracellular. 3-Oxopropanoate:NADP+ oxidoreductase (decarboxylating, CoA-acetylating) (EC 1.2.1.-, 1.2.1.18), encoded by BMASAVP1_0493 or BMASAVP1_A3379.
- H(+) + NADH(2-) + 2D-2,3,5/4,6-pentahydroxycyclohexanone <-> 1D-chiro-inositol + NAD(+) in the intracellular. D-chiro-inositol:NAD+ oxidoreductase (EC 1.1.1.18, 1.1.1.n6), encoded by BMASAVP1_A1449 or BMASAVP1_A1451.
- H2O + a 1-phosphatidyl-1D-myo-inositol <-> 1,2-diacyl-sn-glycerol + 1D-myo-inositol 1-phosphate(2-) in the intracellular. 1-Phosphatidyl-D-myo-inositol inositolphosphohydrolase (EC 3.1.4.3, 4.6.1.13), encoded by BMASAVP1_0411 or BMASAVP1_1239 or BMASAVP1_A1411 or BMASAVP1_A1756 or BMASAVP1_A3463.
- H2O + 1-phosphatidyl-1D-myo-inositol 3,4-bisphosphate <-> H(+) + 1D-myo-inositol 1,4,5-trisphosphate + 1,2-diacyl-sn-glycerol in the intracellular. 1-Phosphatidyl-1D-myo-inositol-4,5-bisphosphate inositoltrisphosphohydrolase (EC 3.1.4.11), no gene assigned.
- H(+) + 3D-3,5/4-trihydroxycyclohexane-1,2-dione + H2O <-> 2,4,6/3,5-pentahydroxycyclohexanone in the intracellular. 2,4,6/3,5-Pentahydroxycyclohexanone hydro-lyase (EC 4.2.1.44), encoded by BMASAVP1_A1442.
- H(+) + 3D-3,5/4-trihydroxycyclohexane-1,2-dione + H2O <-> H(+) + 5-deoxy-D-glucuronate in the intracellular. 3D-(3,5/4)-Trihydroxycyclohexane-1,2-dione acylhydrolase (decyclizing) (EC 3.7.1.-, 3.7.1.n2), encoded by BMASAVP1_A1443.
- 5-dehydro-2-deoxy-D-gluconate <-> 5-deoxy-D-glucuronate in the intracellular. 5-Deoxy-glucuranate isomerase (EC 5.3.1.-, 5.3.1.n1), encoded by BMASAVP1_A1441.
- H(+) + 6-phosphonato-5-dehydro-2-deoxy-D-gluconate(3-) + ADP <-> 5-dehydro-2-deoxy-D-gluconate + ATP in the intracellular. ATP:5-dehydro-2-deoxy-D-gluconate 6-phosphotransferase (EC 2.7.1.92), encoded by BMASAVP1_A1444.
- beta-D-glucose 6-phosphate(2-) <-> 1D-myo-inositol 3-phosphate(2-) in the intracellular. 1D-myo-inositol-3-phosphate lyase (isomerizing) (EC 5.5.1.4), no gene assigned.

Genes: BMASAVP1_A1127, MetaCyc_GHFL_1128_MONOMER, BMASAVP1_0493, BMASAVP1_A3379, MetaCyc_GHFL_4025_MONOMER, BMASAVP1_A2168, MetaCyc_GHFL_2168_MONOMER, BMASAVP1_A1449, BMASAVP1_A1451, BMASAVP1_0411, BMASAVP1_1239, BMASAVP1_A1411, BMASAVP1_A1756, BMASAVP1_A3463, BMASAVP1_A1442, BMASAVP1_A1443, BMASAVP1_A1441, BMASAVP1_A1444

Subsystem: Inositol phosphate metabolism